One subsystem of acaldus (SophiaSantos/DesignOptimizationMicrobialCommunities), a genome-scale metabolic model of an organism or community that the file does not name: 10 reactions.
The model file names no subsystems; reactions are grouped by the subsystem or pathway that their identifiers have in BiGG, VMH, KEGG or MetaCyc, so a group may be only a fragment of its pathway.

reaction | equation | compartment | EC | gene rule | PMID
1-Hydroxy-2-methyl-2-butenyl 4-diphosphate + 2 Reduced ferredoxin + 2 H+ => Dimethylallyl diphosphate + 2 Oxidized ferredoxin + H2O | 1-Hydroxy-2-methyl-2-butenyl 4-diphosphate + 2 Reduced ferredoxin + 2 H+ => Dimethylallyl diphosphate + 2 Oxidized ferredoxin + H2O | cytoplasmic | - | - | -
Dimethylallyl diphosphate + Isopentenyl diphosphate => Diphosphate + Geranyl diphosphate | Dimethylallyl diphosphate + Isopentenyl diphosphate => Geranyl diphosphate + Diphosphate | cytoplasmic | - | - | -
Geranyl diphosphate + Isopentenyl diphosphate => Diphosphate + trans,trans-Farnesyl diphosphate | Geranyl diphosphate + Isopentenyl diphosphate => Diphosphate + trans,trans-Farnesyl diphosphate | cytoplasmic | - | - | -
trans,trans-Farnesyl diphosphate + 8 Isopentenyl diphosphate => di-trans,poly-cis-Undecaprenyl diphosphate + 8 Diphosphate | 8 Isopentenyl diphosphate + trans,trans-Farnesyl diphosphate => 8 Diphosphate + di-trans,poly-cis-Undecaprenyl diphosphate | cytoplasmic | - | - | -
trans,trans-Farnesyl diphosphate + 5 Isopentenyl diphosphate => all-trans-Octaprenyl diphosphate + 5 Diphosphate | 5 Isopentenyl diphosphate + trans,trans-Farnesyl diphosphate => 5 Diphosphate + all-trans-Octaprenyl diphosphate | cytoplasmic | - | - | -
2-C-Methyl-D-erythritol 4-phosphate + CTP => 4-(Cytidine 5'-diphospho)-2-C-methyl-D-erythritol + Diphosphate | CTP + 2-C-Methyl-D-erythritol 4-phosphate => Diphosphate + 4-(Cytidine 5'-diphospho)-2-C-methyl-D-erythritol | cytoplasmic | - | - | -
4-(Cytidine 5'-diphospho)-2-C-methyl-D-erythritol + ATP => 2-Phospho-4-(cytidine 5'-diphospho)-2-C-methyl-D-erythritol + ADP | 4-(Cytidine 5'-diphospho)-2-C-methyl-D-erythritol + ATP => ADP + 2-Phospho-4-(cytidine 5'-diphospho)-2-C-methyl-D-erythritol | cytoplasmic | - | - | -
2-Phospho-4-(cytidine 5'-diphospho)-2-C-methyl-D-erythritol => 2-C-Methyl-D-erythritol 2,4-cyclodiphosphate + CMP | 2-Phospho-4-(cytidine 5'-diphospho)-2-C-methyl-D-erythritol => 2-C-Methyl-D-erythritol 2,4-cyclodiphosphate + CMP | cytoplasmic | - | - | -
1-Hydroxy-2-methyl-2-butenyl 4-diphosphate + 2 Reduced ferredoxin + 2 H+ => Isopentenyl diphosphate + 2 Oxidized ferredoxin + H2O | 1-Hydroxy-2-methyl-2-butenyl 4-diphosphate + 2 Reduced ferredoxin + 2 H+ => Isopentenyl diphosphate + 2 Oxidized ferredoxin + H2O | cytoplasmic | - | - | -
2-C-Methyl-D-erythritol 4-phosphate + NADP+ <=> 1-Deoxy-D-xylulose 5-phosphate + NADPH + H+ | NADP+ + 2-C-Methyl-D-erythritol 4-phosphate <=> NADPH + 1-Deoxy-D-xylulose 5-phosphate + H+ | cytoplasmic | - | - | -

Subsystem: Terpenoid backbone biosynthesis